Klebsiella_variicola_Metacyc (JunGeng/Microbiota-D3): UMP biosynthesis III
Organism: Klebsiella variicola
5 reactions and 6 genes.

1. dihydroorotase;dihydrooratase, EC 3.5.2.3
   (S)-dihydroorotate + H2O <-> N-carbamoyl-L-aspartate + H+  (system)
   Genes: WP_008805970.1

2. aspartate carbamoyltransferase;aspartate transcarbamylase, EC 2.1.3.2
   carbamoyl phosphate + L-aspartate <-> N-carbamoyl-L-aspartate + H+ + phosphate  (system)
   Genes: WP_002886927.1

3. carbamoyl phosphate synthase;carbamoyl-phosphate synthetase;carbamoyl phosphate synthetase;glutamine-dependent carbamoyl-phosphate synthase;carbamoyl-phosphate synthase (glutamine-hydrolysing), EC 6.3.5.5
   2 ATP + L-glutamine + hydrogencarbonate + H2O -> 2 ADP + carbamoyl phosphate + L-glutamate + 2 H+ + phosphate  (system)
   Genes: WP_008807485.1 or WP_012542883.1

4. orotidine-5'-phosphate decarboxylase;orotidine 5'-phosphate decarboxylase, EC 4.1.1.23
   orotidine 5'-phosphate + H+ -> CO2 + UMP  (system)
   Genes: WP_022065864.1

5. orotate phosphoribosyltransferase, EC 2.4.2.10
   orotidine 5'-phosphate + diphosphate <-> orotate + 5-phospho-alpha-D-ribose 1-diphosphate  (system)
   Genes: WP_008806829.1